One subsystem of Model Exported from COBRA Toolbox (emilpaulitz/PCM), a genome-scale metabolic model of an organism or community that the file does not name: 4 reactions and 4 genes.

reaction | equation | compartment | EC | gene rule | PMID
R5P diphosphokinase | Adenosine 5-triphosphate + D-Ribose 5-phosphate -> Adenosine 5-monophosphate + H+, proton + 5-Phosphoribosyl 1-pyrophosphate | chloroplast | 2.7.6.1 | ATCol_0_1G19310 | -
R5P diphosphokinase | Adenosine 5-triphosphate + D-Ribose 5-phosphate -> Adenosine 5-monophosphate + H+, proton + 5-Phosphoribosyl 1-pyrophosphate | chloroplast | 2.7.6.1 | ATCol_0_1G38370 | -
R5P diphosphokinase | Adenosine 5-triphosphate + D-Ribose 5-phosphate -> Adenosine 5-monophosphate + H+, proton + 5-Phosphoribosyl 1-pyrophosphate | chloroplast | 2.7.6.1 | ATCol_0_2G40010 | -
R5P diphosphokinase | Adenosine 5-triphosphate + D-Ribose 5-phosphate -> Adenosine 5-monophosphate + H+, proton + 5-Phosphoribosyl 1-pyrophosphate | chloroplast | 2.7.6.1 | ATCol_0_2G48830 | -

Genes: ATCol_0_1G19310, ATCol_0_1G38370, ATCol_0_2G40010, ATCol_0_2G48830

Subsystem: PRPP synthesis